Sulfur metabolism in Escherichia coli O157:H7 str. Sakai
Subsystem of KBase model GCF_000008865.1, a genome-scale metabolic model of Escherichia coli O157:H7 str. Sakai. It holds 5 reactions and 5 genes.
The model file names no subsystems; reactions are grouped by the subsystem or pathway that their identifiers have in BiGG, VMH, KEGG or MetaCyc, so a group may be only a fragment of its pathway.

1. AMP,sulfite:thioredoxin-disulfide oxidoreductase(adenosine-5'-phosphosulfate-forming), EC 1.8.4.10
   APS + trdrd => AMP + H+ + Sulfite + trdox  (cytosol)
   Genes: cysH [ECs3617]

2. thiosulfate:cyanide sulfurtranserase, EC 2.8.1.1
   HCN + H2S2O3 <=> H+ + Sulfite + Thiocyanate  (cytosol)
   Genes: glpE [ECs4268]

3. hydrogen-sulfide:NADP+ oxidoreductase, EC 1.8.1.2, 1.8.2.2
   3 H2O + 3 NADP + H2S <=> 3 NADPH + 3 H+ + Sulfite  (cytosol)
   Genes: cysI [ECs3618] and cysJ [ECs3619]

4. adenosine 3',5'-bisphosphate,sulfite:oxidized-thioredoxin oxidoreductase (3'-phosphoadenosine-5'-phosphosulfate -forming), EC 1.8.4.8
   3-phosphoadenylylsulfate + trdrd => Adenosine 3-5-bisphosphate + H+ + Sulfite + trdox  (cytosol)
   Genes: cysH [ECs3617]

5. FMNH2-dependent monooxygenase (methanesulfonate), EC 1.14.14.34
   O2 + FMNH2 + methanesulfonate => H2O + FMN + Formaldehyde + H+ + Sulfite  (cytosol)
   Genes: ssuD [ECs1018]

Genes: cysH, glpE, ssuD, cysI, cysJ